626932.0 (lanl/friendlyNets): genome-scale metabolic model of Alistipes indistinctus
File 626932.0.xml in the GitHub repository lanl/friendlyNets.

The model has 1031 reactions, 1013 metabolites and 599 genes. Metabolites by compartment: cytosol 953, extracellular space 60.
The model file names no subsystems; reactions are grouped by the subsystem or pathway that their identifiers have in BiGG, VMH, KEGG or MetaCyc, so a group may be only a fragment of its pathway.

Subsystems (reactions, genes):
- Reactions with no subsystem: 264, 170
- Transport: 71, 65
- Exchange and demand reactions: 63, 0
- Purine metabolism: 57, 36
- Pyrimidine metabolism: 50, 28
- Fatty acid biosynthesis: 32, 14
- Glycine, serine and threonine metabolism: 21, 23
- Lipopolysaccharide biosynthesis: 20, 14
- Arginine and proline metabolism: 18, 12
- Phenylalanine, tyrosine and tryptophan biosynthesis: 18, 16
- Alanine, aspartate and glutamate metabolism: 17, 24
- Pantothenate and CoA biosynthesis: 16, 8
- Porphyrin and chlorophyll metabolism: 16, 4
- Nicotinate and nicotinamide metabolism: 15, 14
- Cysteine and methionine metabolism: 14, 13
- Pentose and glucuronate interconversions: 14, 13
- Folate biosynthesis: 13, 11
- Glycolysis / Gluconeogenesis: 13, 16
- Lysine biosynthesis: 13, 10
- Pentose phosphate pathway: 13, 12
- Ubiquinone and other terpenoid-quinone biosynthesis: 13, 6
- Terpenoid backbone biosynthesis: 12, 6
- Valine, leucine and isoleucine biosynthesis: 12, 9
- Citrate cycle (TCA cycle): 11, 13
- Histidine metabolism: 11, 9
- Amino sugar and nucleotide sugar metabolism: 10, 10
- Fructose and mannose metabolism: 10, 7
- Galactose metabolism: 10, 12
- Riboflavin metabolism: 8, 5
- Fatty Acid Degradation: 8, 1
- biotin biosynthesis I: 8, 5
- Vitamin B6 metabolism: 7, 6
- Thiamine metabolism: 7, 7
- One carbon pool by folate: 7, 5
- Peptidoglycan biosynthesis: 6, 5
- Streptomycin biosynthesis: 6, 16
- Valine, leucine and isoleucine degradation: 6, 6
- Biotin metabolism: 6, 4
- Propanoate metabolism: 5, 6
- Starch and sucrose metabolism: 4, 7
- superpathway of chorismate metabolism: 4, 3
- Glycerophospholipid metabolism: 4, 2
- Glyoxylate and dicarboxylate metabolism: 4, 3
- Phenylalanine metabolism: 3, 5
- Tryptophan metabolism: 3, 2
- D-Glutamine and D-glutamate metabolism: 3, 3
- beta-Alanine metabolism: 3, 3
- Glycerolipid metabolism: 3, 2
- ubiquinol-8 biosynthesis (eukaryotic): 3, 0
- superpathway of branched chain amino acid biosynthesis: 3, 0
- glycine biosynthesis II: 3, 0
- Methane metabolism: 2, 3
- Taurine and hypotaurine metabolism: 2, 2
- Inositol phosphate metabolism: 2, 1
- Carbon fixation in photosynthetic organisms: 2, 3
- Aminobenzoate degradation: 2, 4
- Lipoic acid metabolism: 2, 1
- Nitrogen metabolism: 2, 1
- ATP biosynthesis: 2, 8
- D-Alanine metabolism: 2, 2
- Pyruvate metabolism: 2, 2
- aerobic respiration I (cytochrome c): 2, 5
- Sulfur metabolism: 2, 2
- long-chain fatty acid activation: 2, 3
- superpathway of fucose and rhamnose degradation: 2, 2
- Lipid A-core biosynthesis (E. coli K-12): 2, 0
- superpathway of (Kdo)2-lipid A biosynthesis: 1, 1
- D-arabinose degradation II: 1, 1
- 2-deoxy-D-glucose 6-phosphate degradation: 1, 1
- L-lysine biosynthesis I: 1, 1
- superoxide radicals degradation: 1, 1
- rubber biosynthesis: 1, 1
- Glutathione metabolism: 1, 2
- heterolactic fermentation: 1, 1
- Tyrosine metabolism: 1, 1
- Butanoate metabolism: 1, 3
- vancomycin resistance I: 1, 1
- acetoin degradation: 1, 1
- enterobacterial common antigen biosynthesis: 1, 2
- phenylmercury acetate degradation: 1, 1
- Benzoate degradation: 1, 1
- pyruvate to cytochrome bo oxidase electron transfer: 1, 1
- Caprolactam degradation: 1, 1
- Styrene degradation: 1, 1
- superpathway of histidine, purine, and pyrimidine biosynthesis: 1, 2
- 9-decynoate biosynthesis: 1, 1
- sedoheptulose bisphosphate bypass: 1, 1
- superpathway of purine nucleotides de novo biosynthesis II: 1, 1
- pentose phosphate pathway (oxidative branch) I: 1, 1
- thiamine diphosphate biosynthesis I (E. coli): 1, 1
- molybdenum cofactor biosynthesis: 1, 1
- thiazole biosynthesis II (aerobic bacteria): 1, 1
- prenylated FMNH2 biosynthesis: 1, 1
- biotin biosynthesis II: 1, 1
- thiazole biosynthesis I (facultative anaerobic bacteria): 1, 1
- pyruvate fermentation to acetate and lactate I: 1, 1
- S-methyl-5'-thioadenosine degradation III: 1, 1
- ethylmalonyl-CoA pathway: 1, 1
- methylerythritol phosphate pathway I: 1, 1
- superpathway of menaquinol-8 biosynthesis II: 1, 1
- lipoate biosynthesis and incorporation III (Bacillus): 1, 1
- glycogen degradation I: 1, 1
- Lysine degradation: 1, 0
- L-lysine degradation VII: 1, 0
- pyridoxal 5'-phosphate biosynthesis II: 1, 0
- mixed acid fermentation: 1, 0

Biomass reaction biomass: 0.00280616 Heme + 0.0250106 Peptidoglycan polymer (n subunits) + 0.00280616 Siroheme + 0.00280616 Spermidine + 0.0311453 Phosphatidylglycerol dioctadecanoyl + 0.00280616 Sulfate + 0.00280616 GSH + 0.0250106 core oligosaccharide lipid A + 0.00280616 Ca2+ + 0.0311453 Stearoylcardiolipin (B. subtilis) + 0.00280616 Calomide + 0.00280616 Tetrahydrofolate + 0.00280616 Ubiquinone-8 + 0.00280616 Fe2+ + 0.00280616 Menaquinone 8 + 0.00280616 Riboflavin + 0.00280616 NAD + 40.1102 ATP + 0.219088 L-Glutamate + 0.0908319 UTP + 0.00280616 FMN + 0.00280616 CoA + 0.0311453 phosphatidylethanolamine dioctadecanoyl + 0.427934 L-Alanine + DNA replication + 0.00280616 Mn2+ + 0.00280616 Zn2+ + 0.211073 L-Threonine + 0.00280616 10-Formyltetrahydrofolate + 0.00280616 Pyridoxal phosphate + 0.00280616 BIOT + 0.00280616 ACP + 0.246697 L-Arginine + 0.00280616 S-Adenosyl-L-methionine + 0.0157642 TTP + Protein biosynthesis + 0.135407 GTP + 0.375389 L-Leucine + 0.00280616 Co2+ + 0.00280616 Cu2+ + 0.200831 L-Aspartate + 0.184355 L-Proline + 0.0841036 CTP + 0.00280616 2-Demethylmenaquinone 8 + 0.241799 L-Isoleucine + 0.219088 L-Glutamine + 0.00280616 NADP + 0.00280616 5-Methyltetrahydrofolate + 0.50987 Glycine + 0.154519 L-Phenylalanine + RNA transcription + 0.00280616 Putrescine + 0.0162769 dCTP + 0.200831 L-Asparagine + 0.127801 L-Methionine + 0.00280616 UDP-N-acetylglucosamine + 0.0157642 dATP + 0.00280616 Cl- + 0.352233 L-Valine + 0.0250106 Bactoprenyl diphosphate + 0.120677 L-Tyrosine + 0.0472019 L-Tryptophan + 0.0162769 dGTP + 0.00280616 fe3 + 0.0761465 L-Cysteine + 0.00280616 TPP + 0.0792636 L-Histidine + 35.5403 H2O + 0.00280616 FAD + 0.179456 L-Serine + 0.00280616 K+ + 0.285438 L-Lysine + 0.00280616 Mg => Biomass + 0.00280616 Dimethylbenzimidazole + 0.0250106 Peptidoglycan polymer (n-1 subunits) + 0.00280616 apo-ACP + 40 ADP + 40 H+ + 0.4846 PPi + 39.9972 Phosphate + 0.00280616 Cobinamide